AGORA2 Salmonella enterica subsp enterica serovar Enteritidis str SARB17: Folate metabolism
Organism: Salmonella enterica subsp enterica serovar Enteritidis str SARB17
28 reactions and 28 genes.

reaction | equation | compartment | EC | gene rule | PMID
4-amino-4-deoxychorismate synthase | chorismate + L-glutamine -> 4-amino-4-deoxychorismate + L-glutamate | cytosol | 2.6.1.85 | 1029984.3.1127_21.peg or 1029984.3.3819_22.peg | -
4-aminobenzoate synthase | 4-amino-4-deoxychorismate -> 4-Aminobenzoate + H+ + Pyruvate | cytosol | 4.1.3.38 | 1029984.3.3957.peg | -
dihydropteroate synthase | 2-Amino-4-hydroxy-6-hydroxymethyl-7,8-dihydropteridine + 4-Aminobenzoate -> Dihydropteroate + H2O | cytosol | 2.5.1.15 | (WP_000764711.1 or SEEERB17_RS31615) or WP_001727827.1 | -
dihydrofolate synthase | ATP + Dihydropteroate + L-glutamate -> ADP + 7,8-Dihydrofolate + H+ + phosphate | cytosol | 6.3.2.12 | 1029984.3.295_11_19.peg | -
dihydrofolate reductase | 7,8-Dihydrofolate + NADP+ <-> Folate + NADPH | cytosol | 1.5.1.3 | SEEERB17_RS26135 or WP_000624379.1 | -
Dihydrofolate Reductase | 7,8-Dihydrofolate + H+ + NADPH <-> NADP+ + 5,6,7,8-Tetrahydrofolate | cytosol | 1.5.1.3 | 1029984.3.73_12.peg | -
5-Formyltetrahydrofolate:L-glutamate N-formiminotransferase | 5-formyltetrahydrofolate(2-) + L-glutamate <-> H+ + N-Formyl-L-glutamate + 5,6,7,8-Tetrahydrofolate | cytosol | - | SEEERB17_RS30675 or WP_001727352.1 | -
TetrahydrofolateL-glutamate gamma-ligase (ADP-forming) | ATP + L-glutamate + 5,6,7,8-Tetrahydrofolate -> ADP + H+ + phosphate + Tetrahydrofolyl-[Glu](2) | cytosol | 6.3.2.17 | 1029984.3.295_11_19.peg | -
Glutamate formiminotransferase (EC 2.1.2.5) @ Glutamate formyltransferase | 5-Formiminotetrahydrofolate + L-glutamate <-> N-Formimidoyl-L-glutamate + H+ + 5,6,7,8-Tetrahydrofolate | cytosol | 2.1.2.5 | SEEERB17_RS30675 or WP_001727352.1 | -
Glycine Cleavage System | Glycine + NAD+ + 5,6,7,8-Tetrahydrofolate -> CO2 + 5,10-Methylenetetrahydrofolate + NADH + Ammonium | cytosol | 2.1.2.10 | SEEERB17_RS29685 or WP_001028591.1 | -
methylenetetrahydrofolate reductase NADPH2 | 5-Methyltetrahydrofolate + NADP+ <-> 2 H+ + 5,10-Methylenetetrahydrofolate + NADPH | cytosol | 1.5.1.20 | WP_000007507.1 or SEEERB17_RS41705 | -
Methylenetetrahydrofolate Dehydrogenase (NADP) | 5,10-Methylenetetrahydrofolate + NADP+ <-> 5,10-Methenyltetrahydrofolate + NADPH | cytosol | 1.5.1.5 | SEEERB17_RS37640 and SEEERB17_RS37640 | -
aminomethyltransferase | 5-formyltetrahydrofolate(2-) + H+ <-> H2O + 5,10-Methenyltetrahydrofolate | cytosol | - | SEEERB17_RS29685 or WP_001028591.1 | -
Methenyltetrahydrofolate Cyclohydrolase | H2O + 5,10-Methenyltetrahydrofolate <-> 10-Formyltetrahydrofolate + H+ | cytosol | 3.5.4.9 | SEEERB17_RS37640 and SEEERB17_RS37640 | -
Folylpolyglutamate Synthetase (10Fthf) | 10-Formyltetrahydrofolate + ATP + 4 L-glutamate -> 10-formyltetrahydrofolate-[Glu](5) + ADP + 3 H2O + H+ + phosphate | cytosol | 6.3.2.17 | SEEERB17_RS27120 and SEEERB17_RS27120 | -
formyltetrahydrofolate deformylase | 10-Formyltetrahydrofolate + H2O -> Formate + H+ + 5,6,7,8-Tetrahydrofolate | cytosol | 3.5.1.10 | SEEERB17_RS30325 or WP_001191156.1 | -
rxn03005 | N2-Formyl-N1-(5-phospho-D-ribosyl)glycinamide + 2 H+ + 5,6,7,8-Tetrahydrofolate <-> N1-(5-Phospho-D-ribosyl)glycinamide + H2O + 5,10-Methenyltetrahydrofolate | cytosol | - | WP_001028591.1 or SEEERB17_RS29685 | -
dihydropteroate synthase | 2-Amino-4-hydroxy-6-hydroxymethyl-7,8-dihydropteridine diphosphate + 4-Aminobenzoate -> Dihydropteroate + Diphosphate | cytosol | 2.5.1.15 | 1029984.3.1267.peg | -
Meso-diaminopimelate D-dehydrogenase | meso-2,6-Diaminoheptanedioate + H2O + NADP+ <-> H+ + L-2-Amino-6-oxopimelate + NADPH + Ammonium | cytosol | 1.4.1.16 | 1029984.3.132.peg | -
Dihydroneopterin triphosphate pyrophosphatase | 7,8-dihydroneopterin 3-triphosphate(4-) + H2O -> Dihydroneopterin monophosphate + H+ + Diphosphate | cytosol | 3.6.1.- | - | -
Dihydroneopterin monophosphate dephosphorylase | Dihydroneopterin monophosphate + H2O -> Dihydroneopterin + phosphate | cytosol | 3.6.1.- | - | -
dihydroneopterin aldolase | Dihydroneopterin -> 2-Amino-4-hydroxy-6-hydroxymethyl-7,8-dihydropteridine + glycolaldehyde | cytosol | 4.1.2.25 | 1029984.3.3659_7.peg | -
2-amino-4-hydroxy-6-hydroxymethyldihydropteridine diphosphokinase | 2-Amino-4-hydroxy-6-hydroxymethyl-7,8-dihydropteridine + ATP -> 2-Amino-4-hydroxy-6-hydroxymethyl-7,8-dihydropteridine diphosphate + AMP + H+ | cytosol | 2.7.6.3 | 1029984.3.3787.peg | -
5-Formethyltetrahydrofolate Cyclo-Ligase | 5-formyltetrahydrofolate(2-) + ATP -> ADP + 5,10-Methenyltetrahydrofolate + phosphate | cytosol | 6.3.3.2 | (SEEERB17_RS35635 or WP_031616496.1) or WP_001728959.1 | -
GTP 7, 8-8, 9-Dihydrolase | GTP + H2O -> Formamidopyrimidine nucleoside triphosphate | cytosol | 3.5.4.16 | SEEERB17_RS44645 | -
Formamidopyrimidine Nucleoside Triphosphate 7, 8-8, 9-Dihydrolase | Formamidopyrimidine nucleoside triphosphate + H2O -> 2,5-Diaminopyrimidine nucleoside triphosphate + Formate + H+ | cytosol | 3.5.4.16 | SEEERB17_RS44645 | -
GTP 7, 8-8, 9-Dihydrolase | 2,5-Diaminopyrimidine nucleoside triphosphate -> 2,5-Diamino-6-(5-triphosphoryl-3,4-trihydroxy-2-oxopentyl)- amino-4-oxopyrimidine | cytosol | 3.5.4.16 | SEEERB17_RS44645 | -
2-Amino-4-Hydroxy-6- (Erythro-1, 2, 3-Trihydroxypropyl) Dihydropteridine Triphosphate 7, 8-8, 9-Dihydrolase | 7,8-dihydroneopterin 3-triphosphate(4-) + H2O -> 2,5-Diamino-6-(5-triphosphoryl-3,4-trihydroxy-2-oxopentyl)- amino-4-oxopyrimidine | cytosol | 3.5.4.16 | SEEERB17_RS44645 | -

Genes: SEEERB17_RS30675, WP_001727352.1, 1029984.3.3957.peg, 1029984.3.1127_21.peg, 1029984.3.3819_22.peg, 1029984.3.132.peg, SEEERB17_RS26135, WP_000624379.1, 1029984.3.73_12.peg, 1029984.3.295_11_19.peg, 1029984.3.3659_7.peg, WP_000764711.1, SEEERB17_RS31615, WP_001727827.1, 1029984.3.1267.peg, SEEERB17_RS29685, WP_001028591.1, SEEERB17_RS27120, SEEERB17_RS35635, WP_031616496.1, WP_001728959.1, SEEERB17_RS30325, WP_001191156.1, 1029984.3.3787.peg, WP_000007507.1, SEEERB17_RS41705, SEEERB17_RS37640, SEEERB17_RS44645